Metabolic pathways - Fusobacterium animalis 4_8 (part 1 of 2)
KEGG pathway fus01100
Organism: Fusobacterium animalis 4_8 (Prokaryotes > Bacteria > Fusobacteriota > Fusobacterium)
Projected from a reference pathway through KEGG orthologs, so not all of it need apply to this organism.
Only part of this genome's gene assignments is listed here.
Class: Pathway map

[Biotin biosynthesis, pimeloyl-ACP/CoA => biotin (module M00123, complete in this genome)]
1. Pimeloyl-[acyl-carrier protein] <=> 8-Amino-7-oxononanoate. Pimeloyl-[acyl-carrier protein] + L-Alanine <=> 8-Amino-7-oxononanoate + Acyl-carrier protein + CO2 (R10124, EC 2.3.1.47). Catalysed by 8-amino-7-oxononanoate synthase: HMPREF0409_00598.
2. New starting compound: Pimeloyl-CoA <=> 8-Amino-7-oxononanoate. Pimeloyl-CoA + L-Alanine <=> 8-Amino-7-oxononanoate + CoA + CO2 (R03210, EC 2.3.1.47). Catalysed by 8-amino-7-oxononanoate synthase: HMPREF0409_00598.
3. 8-Amino-7-oxononanoate <=> 7,8-Diaminononanoate. S-Adenosyl-L-methionine + 8-Amino-7-oxononanoate <=> S-Adenosyl-4-methylthio-2-oxobutanoate + 7,8-Diaminononanoate (R03231, EC 2.6.1.62). Catalysed by adenosylmethionine---8-amino-7-oxononanoate aminotransferase: HMPREF0409_00726.
4. 7,8-Diaminononanoate <=> Dethiobiotin. Reaction R03182.
5. Dethiobiotin <=> Biotin. Dethiobiotin + Sulfur donor + 2 S-Adenosyl-L-methionine + 2 e- + 2 H+ <=> Biotin + 2 L-Methionine + 2 5'-Deoxyadenosine (R01078, EC 2.8.1.6). Catalysed by biotin synthase: HMPREF0409_00724.

[Galactose degradation, Leloir pathway, galactose => alpha-D-glucose-1P (module M00632, complete in this genome)]
1. D-Galactose <=> alpha-D-Galactose (R10619, EC 5.1.3.3). Catalysed by aldose 1-epimerase: HMPREF0409_01499.
2. alpha-D-Galactose <=> alpha-D-Galactose 1-phosphate. ATP + alpha-D-Galactose <=> ADP + alpha-D-Galactose 1-phosphate (R01092, EC 2.7.1.6). Catalysed by galactokinase: HMPREF0409_01934.
3. alpha-D-Galactose 1-phosphate + UDP-glucose <=> UDP-alpha-D-galactose + D-Glucose 1-phosphate. Reaction R00955.
4. UDP-alpha-D-galactose <=> UDP-glucose. Reaction R00291.

[Phosphate acetyltransferase-acetate kinase pathway, acetyl-CoA => acetate (module M00579, complete in this genome)]
1. Acetyl-CoA <=> Acetyl phosphate. Acetyl-CoA + Orthophosphate <=> CoA + Acetyl phosphate (R00230, EC 2.3.1.8). Catalysed by phosphate acetyltransferase: HMPREF0409_00445; putative phosphotransacetylase: HMPREF0409_01355.
2. Acetyl phosphate <=> Acetate. ATP + Acetate <=> ADP + Acetyl phosphate (R00315, EC 2.7.2.1). Catalysed by acetate kinase: HMPREF0409_00444.

[C5 isoprenoid biosynthesis, non-mevalonate pathway (module M00096, partly present)]
1. D-Glyceraldehyde 3-phosphate + Pyruvate <=> 1-Deoxy-D-xylulose 5-phosphate. Pyruvate + D-Glyceraldehyde 3-phosphate <=> 1-Deoxy-D-xylulose 5-phosphate + CO2 (R05636, EC 2.2.1.7). Catalysed by 1-deoxy-D-xylulose-5-phosphate synthase: HMPREF0409_00908, HMPREF0409_01601.
2. 1-Deoxy-D-xylulose 5-phosphate <=> 2-C-Methyl-D-erythritol 4-phosphate. 2-C-Methyl-D-erythritol 4-phosphate + NADP+ <=> 1-Deoxy-D-xylulose 5-phosphate + NADPH + H+ (R05688, EC 1.1.1.267). Catalysed by 1-deoxy-D-xylulose-5-phosphate reductoisomerase: HMPREF0409_01029.
3. 2-C-Methyl-D-erythritol 4-phosphate <=> 4-(Cytidine 5'-diphospho)-2-C-methyl-D-erythritol. 2-C-Methyl-D-erythritol 4-phosphate + CTP <=> 4-(Cytidine 5'-diphospho)-2-C-methyl-D-erythritol + Diphosphate (R05633, EC 2.7.7.60). Catalysed by 2-C-methyl-D-erythritol 4-phosphate cytidylyltransferase: HMPREF0409_01735.
4. 4-(Cytidine 5'-diphospho)-2-C-methyl-D-erythritol <=> 2-Phospho-4-(cytidine 5'-diphospho)-2-C-methyl-D-erythritol. 4-(Cytidine 5'-diphospho)-2-C-methyl-D-erythritol + ATP <=> 2-Phospho-4-(cytidine 5'-diphospho)-2-C-methyl-D-erythritol + ADP (R05634, EC 2.7.1.148). Catalysed by 4-diphosphocytidyl-2-C-methyl-D-erythritol kinase: HMPREF0409_01973.
5. 2-Phospho-4-(cytidine 5'-diphospho)-2-C-methyl-D-erythritol <=> 2-C-Methyl-D-erythritol 2,4-cyclodiphosphate. 2-Phospho-4-(cytidine 5'-diphospho)-2-C-methyl-D-erythritol <=> 2-C-Methyl-D-erythritol 2,4-cyclodiphosphate + CMP (R05637, EC 4.6.1.12). Catalysed by 2-C-methyl-D-erythritol 2,4-cyclodiphosphate synthase: HMPREF0409_02076.
6. 2-C-Methyl-D-erythritol 2,4-cyclodiphosphate <=> 1-Hydroxy-2-methyl-2-butenyl 4-diphosphate. 2-C-Methyl-D-erythritol 2,4-cyclodiphosphate + 2 Reduced ferredoxin <=> 1-Hydroxy-2-methyl-2-butenyl 4-diphosphate + H2O + 2 Oxidized ferredoxin (R08689, EC 1.17.7.1). Catalysed by (E)-4-hydroxy-3-methylbut-2-enyl-diphosphate synthase: HMPREF0409_02380. Alternatively: 1-Hydroxy-2-methyl-2-butenyl 4-diphosphate + H2O + Oxidized flavodoxin <=> 2-C-Methyl-D-erythritol 2,4-cyclodiphosphate + Reduced flavodoxin (R10859, EC 1.17.7.3). Catalysed by (E)-4-hydroxy-3-methylbut-2-enyl-diphosphate synthase: HMPREF0409_02380.
7. 1-Hydroxy-2-methyl-2-butenyl 4-diphosphate <=> Isopentenyl diphosphate. 1-Hydroxy-2-methyl-2-butenyl 4-diphosphate + 2 Reduced ferredoxin + 2 H+ <=> Isopentenyl diphosphate + 2 Oxidized ferredoxin + H2O (R05884, EC 1.17.7.4). Catalysed by 4-hydroxy-3-methylbut-2-en-1-yl diphosphate reductase: HMPREF0409_02068.
8. Isopentenyl diphosphate <=> Dimethylallyl diphosphate. Reaction R01123.

[Deoxyribonucleotide biosynthesis, ADP/GDP/CDP/UDP => dATP/dGTP/dCTP/dUTP (module M00053, partly present)]
1. ADP <=> dADP. dADP + Thioredoxin disulfide + H2O <=> Thioredoxin + ADP (R02017, EC 1.17.4.1). Catalysed by ribonucleoside-diphosphate reductase alpha chain: HMPREF0409_02128; ribonucleoside-diphosphate reductase beta chain: HMPREF0409_02127.
2. dADP <=> dATP. Reaction R01137.
3. New starting compound: GDP <=> dGDP. dGDP + Thioredoxin disulfide + H2O <=> GDP + Thioredoxin (R02019, EC 1.17.4.1). Catalysed by ribonucleoside-diphosphate reductase alpha chain: HMPREF0409_02128; ribonucleoside-diphosphate reductase beta chain: HMPREF0409_02127.
4. dGDP <=> dGTP. Reaction R01857.
5. New starting compound: CDP <=> dCDP. dCDP + Thioredoxin disulfide + H2O <=> Thioredoxin + CDP (R02024, EC 1.17.4.1). Catalysed by ribonucleoside-diphosphate reductase alpha chain: HMPREF0409_02128; ribonucleoside-diphosphate reductase beta chain: HMPREF0409_02127.
6. dCDP <=> dCTP. Reaction R02326.
7. New starting compound: UDP <=> dUDP. dUDP + Thioredoxin disulfide + H2O <=> Thioredoxin + UDP (R02018, EC 1.17.4.1). Catalysed by ribonucleoside-diphosphate reductase alpha chain: HMPREF0409_02128; ribonucleoside-diphosphate reductase beta chain: HMPREF0409_02127.
8. dUDP <=> dUTP. Reaction R02331.

[C10-C20 isoprenoid biosynthesis, bacteria (module M00364, partly present)]
1. Dimethylallyl diphosphate + Isopentenyl diphosphate <=> Geranyl diphosphate. Dimethylallyl diphosphate + Isopentenyl diphosphate <=> Diphosphate + Geranyl diphosphate (R01658, EC 2.5.1.1). Catalysed by geranylgeranyl diphosphate synthase, type II: HMPREF0409_01032.
2. Geranyl diphosphate + Isopentenyl diphosphate <=> trans,trans-Farnesyl diphosphate. Geranyl diphosphate + Isopentenyl diphosphate <=> Diphosphate + trans,trans-Farnesyl diphosphate (R02003, EC 2.5.1.10). Catalysed by geranylgeranyl diphosphate synthase, type II: HMPREF0409_01032.
3. trans,trans-Farnesyl diphosphate + Isopentenyl diphosphate <=> Geranylgeranyl diphosphate. trans,trans-Farnesyl diphosphate + Isopentenyl diphosphate <=> Diphosphate + Geranylgeranyl diphosphate (R02061, EC 2.5.1.29). Catalysed by geranylgeranyl diphosphate synthase, type II: HMPREF0409_01032.

[dTDP-6-deoxy-L-Tal biosynthesis, Glc-1P => dTDP-6-deoxy-L-Tal (module M01022, partly present)]
1. D-Glucose 1-phosphate <=> dTDP-glucose. Reaction R02328.
2. dTDP-glucose <=> dTDP-4-oxo-6-deoxy-D-glucose. dTDP-glucose <=> dTDP-4-oxo-6-deoxy-D-glucose + H2O (R06513, EC 4.2.1.46). Catalysed by dTDP-glucose 4,6-dehydratase: HMPREF0409_01004.
3. dTDP-4-oxo-6-deoxy-D-glucose <=> dTDP-4-dehydro-beta-L-rhamnose (R06514, EC 5.1.3.13). Catalysed by dTDP-4-dehydrorhamnose 3,5-epimerase: HMPREF0409_01494.
4. dTDP-4-dehydro-beta-L-rhamnose <=> dTDP-6-deoxy-beta-L-talose. Reaction R10190 or R02776.

[Further reactions]
  But-2-enoyl-[acyl-carrier protein] <=> Butyryl-[acp]. Butyryl-[acp] + NAD+ <=> But-2-enoyl-[acyl-carrier protein] + NADH + H+ (R04429, EC 1.3.1.9). Catalysed by enoyl-[acyl-carrier protein] reductase II: HMPREF0409_01283.
  trans-Hex-2-enoyl-[acp] <=> Hexanoyl-[acp]. Hexanoyl-[acp] + NAD+ <=> trans-Hex-2-enoyl-[acp] + NADH + H+ (R04955, EC 1.3.1.9). Catalysed by enoyl-[acyl-carrier protein] reductase II: HMPREF0409_01283.
  trans-Oct-2-enoyl-[acp] <=> Octanoyl-[acp]. Octanoyl-[acp] + NAD+ <=> trans-Oct-2-enoyl-[acp] + NADH + H+ (R04958, EC 1.3.1.9). Catalysed by enoyl-[acyl-carrier protein] reductase II: HMPREF0409_01283.
  trans-Dec-2-enoyl-[acp] <=> Decanoyl-[acp]. Decanoyl-[acp] + NAD+ <=> trans-Dec-2-enoyl-[acp] + NADH + H+ (R04961, EC 1.3.1.9). Catalysed by enoyl-[acyl-carrier protein] reductase II: HMPREF0409_01283.
  trans-Dodec-2-enoyl-[acp] <=> Dodecanoyl-[acyl-carrier protein]. Dodecanoyl-[acyl-carrier protein] + NAD+ <=> trans-Dodec-2-enoyl-[acp] + NADH + H+ (R04724, EC 1.3.1.9). Catalysed by enoyl-[acyl-carrier protein] reductase II: HMPREF0409_01283.
  trans-Tetradec-2-enoyl-[acp] <=> Tetradecanoyl-[acp]. Tetradecanoyl-[acp] + NAD+ <=> trans-Tetradec-2-enoyl-[acp] + NADH + H+ (R04966, EC 1.3.1.9). Catalysed by enoyl-[acyl-carrier protein] reductase II: HMPREF0409_01283.
  trans-Hexadec-2-enoyl-[acp] <=> Hexadecanoyl-[acp]. Hexadecanoyl-[acp] + NAD+ <=> trans-Hexadec-2-enoyl-[acp] + NADH + H+ (R04969, EC 1.3.1.9). Catalysed by enoyl-[acyl-carrier protein] reductase II: HMPREF0409_01283.
  3-Oxohexanoyl-CoA <=> Butanoyl-CoA + Acetyl-CoA. Acetyl-CoA + Butanoyl-CoA <=> CoA + 3-Oxohexanoyl-CoA (R01177, EC 2.3.1.9). Catalysed by acetyl-CoA C-acetyltransferase: HMPREF0409_02366.
  Crotonoyl-CoA <=> (S)-3-Hydroxybutanoyl-CoA. (S)-3-Hydroxybutanoyl-CoA <=> Crotonoyl-CoA + H2O (R03026, EC 4.2.1.150). Catalysed by short-chain-enoyl-CoA hydratase: HMPREF0409_00746.
  Acetoacetyl-CoA <=> Acetyl-CoA. 2 Acetyl-CoA <=> CoA + Acetoacetyl-CoA (R00238, EC 2.3.1.9). Catalysed by acetyl-CoA C-acetyltransferase: HMPREF0409_02366.
  Acetyl-CoA <=> Malonyl-CoA. ATP + Acetyl-CoA + HCO3- <=> ADP + Orthophosphate + Malonyl-CoA (R00742, EC 6.4.1.2). Catalysed by acetyl-CoA carboxylase carboxyl transferase subunit alpha: HMPREF0409_01573; acetyl-CoA carboxylase carboxyl transferase subunit beta: HMPREF0409_01574.
  Acetyl-CoA <=> Pyruvate. 2 Reduced ferredoxin + Acetyl-CoA + CO2 + 2 H+ <=> 2 Oxidized ferredoxin + Pyruvate + CoA (R01196, EC 1.2.7.1). Catalysed by pyruvate-ferredoxin/flavodoxin oxidoreductase: HMPREF0409_00087, HMPREF0409_00443.
  Acetyl-CoA <=> Pyruvate. Pyruvate + CoA + Oxidized flavodoxin <=> Acetyl-CoA + CO2 + Reduced flavodoxin (R10866, EC 1.2.8.1). Catalysed by pyruvate-ferredoxin/flavodoxin oxidoreductase: HMPREF0409_00087, HMPREF0409_00443.
  D-Glyceraldehyde 3-phosphate + Glycerone phosphate <=> D-Fructose 1,6-bisphosphate. D-Fructose 1,6-bisphosphate <=> Glycerone phosphate + D-Glyceraldehyde 3-phosphate (R01068, EC 4.1.2.13). Catalysed by fructose-bisphosphate aldolase, class I: HMPREF0409_01181.
  D-Fructose 1,6-bisphosphate <=> D-Fructose 6-phosphate. D-Fructose 1,6-bisphosphate + H2O <=> D-Fructose 6-phosphate + Orthophosphate (R00762, EC 3.1.3.11). Catalysed by fructose-1,6-bisphosphatase III: HMPREF0409_00787.
  D-Erythrose 4-phosphate + Glycerone phosphate <=> Sedoheptulose 1,7-bisphosphate. Sedoheptulose 1,7-bisphosphate <=> Glycerone phosphate + D-Erythrose 4-phosphate (R01829, EC 4.1.2.13). Catalysed by fructose-bisphosphate aldolase, class I: HMPREF0409_01181.
  D-Ribose 5-phosphate <=> D-Ribulose 5-phosphate (R01056, EC 5.3.1.6). Catalysed by ribose 5-phosphate isomerase B: HMPREF0409_01401.
  D-Xylulose 5-phosphate <=> D-Ribulose 5-phosphate. D-Ribulose 5-phosphate <=> D-Xylulose 5-phosphate (R01529, EC 5.1.3.1). Catalysed by ribulose-phosphate 3-epimerase: HMPREF0409_00457.
  GTP <=> Formamidopyrimidine nucleoside triphosphate. GTP + H2O <=> Formamidopyrimidine nucleoside triphosphate (R00428, EC 3.5.4.16). Catalysed by GTP cyclohydrolase IA: HMPREF0409_01881; GTP cyclohydrolase I: HMPREF0409_01019.
  Formamidopyrimidine nucleoside triphosphate <=> 2,5-Diaminopyrimidine nucleoside triphosphate. Formamidopyrimidine nucleoside triphosphate + H2O <=> 2,5-Diaminopyrimidine nucleoside triphosphate + Formate (R05046, EC 3.5.4.16). Catalysed by GTP cyclohydrolase IA: HMPREF0409_01881; GTP cyclohydrolase I: HMPREF0409_01019.
  2,5-Diaminopyrimidine nucleoside triphosphate <=> 2,5-Diamino-6-(5'-triphosphoryl-3',4'-trihydroxy-2'-oxopentyl)-amino-4-oxopyrimidine (R05048, EC 3.5.4.16). Catalysed by GTP cyclohydrolase IA: HMPREF0409_01881; GTP cyclohydrolase I: HMPREF0409_01019.
  2,5-Diamino-6-(5'-triphosphoryl-3',4'-trihydroxy-2'-oxopentyl)-amino-4-oxopyrimidine <=> 7,8-Dihydroneopterin 3'-triphosphate. 7,8-Dihydroneopterin 3'-triphosphate + H2O <=> 2,5-Diamino-6-(5'-triphosphoryl-3',4'-trihydroxy-2'-oxopentyl)-amino-4-oxopyrimidine (R04639, EC 3.5.4.16). Catalysed by GTP cyclohydrolase IA: HMPREF0409_01881; GTP cyclohydrolase I: HMPREF0409_01019.
  Dihydropteroate <=> Dihydrofolate. ATP + Dihydropteroate + L-Glutamate <=> ADP + Orthophosphate + Dihydrofolate (R02237, EC 6.3.2.12, 6.3.2.17). Catalysed by dihydrofolate synthase / folylpolyglutamate synthase: HMPREF0409_00741.
  5'-Methylthioadenosine <=> 5-Methylthio-D-ribose. 5'-Methylthioadenosine + H2O <=> Adenine + 5-Methylthio-D-ribose (R01401, EC 3.2.2.9). Catalysed by adenosylhomocysteine nucleosidase: HMPREF0409_00742.
  Uroporphyrinogen III <=> Precorrin 2. 2 S-Adenosyl-L-methionine + Uroporphyrinogen III <=> 2 S-Adenosyl-L-homocysteine + Precorrin 2 (R03194, EC 2.1.1.107). Catalysed by uroporphyrinogen III methyltransferase / synthase: HMPREF0409_00496.
  Cobalt-precorrin 5A <=> Cobalt-precorrin 5B. Cobalt-precorrin 5A + H2O <=> Cobalt-precorrin 5B + Acetaldehyde (R07772, EC 3.7.1.12). Catalysed by cobalt-precorrin 5A hydrolase: HMPREF0409_00671.
  Cobyrinate <=> Cob(II)yrinate a,c diamide. Cobyrinate + 2 L-Glutamine + 2 ATP + 2 H2O <=> Cob(II)yrinate a,c diamide + 2 L-Glutamate + 2 ADP + 2 Orthophosphate (R05815, EC 6.3.5.11). Catalysed by cobyrinic acid a,c-diamide synthase: HMPREF0409_00695.
  5-Phospho-alpha-D-ribose 1-diphosphate + L-Glutamine <=> 5-Phosphoribosylamine. 5-Phosphoribosylamine + Diphosphate + L-Glutamate <=> L-Glutamine + 5-Phospho-alpha-D-ribose 1-diphosphate + H2O (R01072, EC 2.4.2.14). Catalysed by amidophosphoribosyltransferase: HMPREF0409_00713.
  5-Phosphoribosylamine <=> 5'-Phosphoribosylglycinamide. ATP + 5-Phosphoribosylamine + Glycine <=> ADP + Orthophosphate + 5'-Phosphoribosylglycinamide (R04144, EC 6.3.4.13). Catalysed by phosphoribosylamine---glycine ligase: HMPREF0409_00705.
  5'-Phosphoribosyl-N-formylglycinamide <=> 2-(Formamido)-N1-(5'-phosphoribosyl)acetamidine. ATP + 5'-Phosphoribosyl-N-formylglycinamide + L-Glutamine + H2O <=> ADP + Orthophosphate + 2-(Formamido)-N1-(5'-phosphoribosyl)acetamidine + L-Glutamate (R04463, EC 6.3.5.3). Catalysed by phosphoribosylformylglycinamidine synthase: HMPREF0409_00716.
  2-(Formamido)-N1-(5'-phosphoribosyl)acetamidine <=> Aminoimidazole ribotide. ATP + 2-(Formamido)-N1-(5'-phosphoribosyl)acetamidine <=> ADP + Orthophosphate + Aminoimidazole ribotide (R04208, EC 6.3.3.1). Catalysed by phosphoribosylformylglycinamidine cyclo-ligase: HMPREF0409_00712.
  5-Carboxyamino-1-(5-phospho-D-ribosyl)imidazole <=> 1-(5-Phospho-D-ribosyl)-5-amino-4-imidazolecarboxylate (R07405, EC 5.4.99.18). Catalysed by 5-(carboxyamino)imidazole ribonucleotide mutase: HMPREF0409_00715.
  D-Fructose 6-phosphate <=> D-Fructose 1,6-bisphosphate. ATP + D-Fructose 6-phosphate <=> ADP + D-Fructose 1,6-bisphosphate (R00756, EC 2.7.1.11). Catalysed by 6-phosphofructokinase 1: HMPREF0409_01572.
  Hydrogenobyrinate <=> Hydrogenobyrinate a,c diamide. Hydrogenobyrinate + 2 L-Glutamine + 2 ATP + 2 H2O <=> Hydrogenobyrinate a,c diamide + 2 Orthophosphate + 2 L-Glutamate + 2 ADP (R05224, EC 6.3.5.9). Catalysed by cobyrinic acid a,c-diamide synthase: HMPREF0409_00695.
  UDP-N-acetyl-alpha-D-glucosamine <=> UDP-3-O-(3-hydroxytetradecanoyl)-N-acetylglucosamine. (3R)-3-Hydroxytetradecanoyl-[acyl-carrier protein] + UDP-N-acetyl-alpha-D-glucosamine <=> Acyl-carrier protein + UDP-3-O-(3-hydroxytetradecanoyl)-N-acetylglucosamine (R04567, EC 2.3.1.129). Catalysed by UDP-N-acetylglucosamine acyltransferase: HMPREF0409_02286.
  Lipid A disaccharide <=> 2,3,2'3'-Tetrakis(3-hydroxytetradecanoyl)-D-glucosaminyl-1,6-beta-D-glucosamine 1,4'-bisphosphate. ATP + Lipid A disaccharide <=> ADP + 2,3,2'3'-Tetrakis(3-hydroxytetradecanoyl)-D-glucosaminyl-1,6-beta-D-glucosamine 1,4'-bisphosphate (R04657, EC 2.7.1.130). Catalysed by tetraacyldisaccharide 4'-kinase: HMPREF0409_00431.
  2,3,2'3'-Tetrakis(3-hydroxytetradecanoyl)-D-glucosaminyl-1,6-beta-D-glucosamine 1,4'-bisphosphate <=> 3-Deoxy-D-manno-octulosonyl-lipid IV(A). 2,3,2'3'-Tetrakis(3-hydroxytetradecanoyl)-D-glucosaminyl-1,6-beta-D-glucosamine 1,4'-bisphosphate + CMP-3-deoxy-D-manno-octulosonate <=> 3-Deoxy-D-manno-octulosonyl-lipid IV(A) + CMP (R04658, EC 2.4.99.12). Catalysed by 3-deoxy-D-manno-octulosonic-acid transferase: HMPREF0409_01436.
  3-Deoxy-D-manno-octulosonyl-lipid IV(A) <=> KDO2-lipid IVA. 3-Deoxy-D-manno-octulosonyl-lipid IV(A) + CMP-3-deoxy-D-manno-octulosonate <=> KDO2-lipid IVA + CMP (R05074, EC 2.4.99.13). Catalysed by 3-deoxy-D-manno-octulosonic-acid transferase: HMPREF0409_01436.
  5-Aminolevulinate <=> Porphobilinogen. 2 5-Aminolevulinate <=> Porphobilinogen + 2 H2O (R00036, EC 4.2.1.24). Catalysed by porphobilinogen synthase: HMPREF0409_00168.
  Hydroxymethylbilane <=> Uroporphyrinogen III. Hydroxymethylbilane <=> Uroporphyrinogen III + H2O (R03165, EC 4.2.1.75). Catalysed by uroporphyrinogen III methyltransferase / synthase: HMPREF0409_00496.
  Malonyl-[acyl-carrier protein] <=> Malonyl-[acp] methyl ester. S-Adenosyl-L-methionine + Malonyl-[acyl-carrier protein] <=> S-Adenosyl-L-homocysteine + Malonyl-[acp] methyl ester (R09543, EC 2.1.1.197). Catalysed by malonyl-CoA O-methyltransferase: HMPREF0409_00600.
  Guanosine <=> alpha-D-Ribose 1-phosphate. Guanosine + Orthophosphate <=> Guanine + alpha-D-Ribose 1-phosphate (R02147, EC 2.4.2.1). Catalysed by purine-nucleoside phosphorylase: HMPREF0409_01225.
  Riboflavin <=> FMN. ATP + Riboflavin <=> ADP + FMN (R00549, EC 2.7.1.26). Catalysed by riboflavin kinase / FMN adenylyltransferase: HMPREF0409_00872.
  FMN <=> FAD. ATP + FMN <=> Diphosphate + FAD (R00161, EC 2.7.7.2). Catalysed by riboflavin kinase / FMN adenylyltransferase: HMPREF0409_00872.
  Demethylmenaquinol <=> Menaquinol. Demethylmenaquinol + S-Adenosyl-L-methionine <=> Menaquinol + S-Adenosyl-L-homocysteine (R09736, EC 2.1.1.163). Catalysed by demethylmenaquinone methyltransferase / 2-methoxy-6-polyprenyl-1,4-benzoquinol methylase: HMPREF0409_01707.
  2-Methoxy-6-all-trans-polyprenyl-1,4-benzoquinol <=> 5-Methoxy-2-methyl-3-(all-trans-polyprenyl)benzene-1,4-diol. S-Adenosyl-L-methionine + 2-Methoxy-6-all-trans-polyprenyl-1,4-benzoquinol <=> S-Adenosyl-L-homocysteine + 5-Methoxy-2-methyl-3-(all-trans-polyprenyl)benzene-1,4-diol (R09737, EC 2.1.1.201). Catalysed by demethylmenaquinone methyltransferase / 2-methoxy-6-polyprenyl-1,4-benzoquinol methylase: HMPREF0409_01707.
  N-Succinyl-LL-2,6-diaminoheptanedioate <=> LL-2,6-Diaminoheptanedioate. N-Succinyl-LL-2,6-diaminoheptanedioate + H2O <=> Succinate + LL-2,6-Diaminoheptanedioate (R02734, EC 3.5.1.18). Catalysed by succinyl-diaminopimelate desuccinylase: HMPREF0409_01185.
  L-Homoserine <=> O-Phospho-L-homoserine. ATP + L-Homoserine <=> ADP + O-Phospho-L-homoserine (R01771, EC 2.7.1.39). Catalysed by homoserine kinase type II: HMPREF0409_00644.
  L-Cystathionine <=> L-Homocysteine. L-Cystathionine + H2O <=> L-Homocysteine + Ammonia + Pyruvate (R01286, EC 4.4.1.13). Catalysed by cysteine-S-conjugate beta-lyase: HMPREF0409_00507.
  L-Homocysteine <=> L-Methionine. 5-Methyltetrahydrofolate + L-Homocysteine <=> Tetrahydrofolate + L-Methionine (R00946, EC 2.1.1.13). Catalysed by 5-methyltetrahydrofolate--homocysteine methyltransferase: HMPREF0409_01295.
  Adenosyl cobyrinate a,c diamide <=> Adenosyl cobyrinate hexaamide. Adenosyl cobyrinate a,c diamide + 4 L-Glutamine + 4 ATP + 4 H2O <=> Adenosyl cobyrinate hexaamide + 4 L-Glutamate + 4 Orthophosphate + 4 ADP (R05225, EC 6.3.5.10). Catalysed by adenosylcobyric acid synthase: HMPREF0409_01981.
  Dimethylbenzimidazole <=> N1-(5-Phospho-alpha-D-ribosyl)-5,6-dimethylbenzimidazole. Nicotinate D-ribonucleotide + Dimethylbenzimidazole <=> Nicotinate + N1-(5-Phospho-alpha-D-ribosyl)-5,6-dimethylbenzimidazole + H+ (R04148, EC 2.4.2.21). Catalysed by nicotinate-nucleotide--dimethylbenzimidazole phosphoribosyltransferase: HMPREF0409_00618.
  Adenosine-GDP-cobinamide + alpha-Ribazole <=> Cobamide coenzyme. Cobamide coenzyme + GMP <=> Adenosine-GDP-cobinamide + alpha-Ribazole (R05223, EC 2.7.8.26). Catalysed by adenosylcobinamide-GDP ribazoletransferase: HMPREF0409_00620.
